Cardiolipin Biosynthesis CL(15:0/15:0/18:2(9Z,11Z)/19:0) (SMP0204422)

Organism: Homo sapiens
Category: Metabolic

Summary
Cardiolipin (CL) is an important component of the inner mitochondrial membrane where it constitutes about 20% of the total lipid composition. It is essential for the optimal function of numerous enzymes that are involved in mitochondrial energy metabolism (Wikipedia). Cardiolipin biosynthesis occurs mainly in the mitochondria, but there also exists an alternative synthesis route for CDP-diacylglycerol that takes place in the endoplasmic reticulum. This second route may supplement this pathway. All membrane-localized enzymes are coloured dark green in the image. First, dihydroxyacetone phosphate (or glycerone phosphate) from glycolysis is used by the cytosolic enzyme glycerol-3-phosphate dehydrogenase [NAD(+)] to synthesize sn-glycerol 3-phosphate. Second, the mitochondrial outer membrane enzyme glycerol-3-phosphate acyltransferase esterifies an acyl-group to the sn-1 position of sn-glycerol 3-phosphate to form 1-acyl-sn-glycerol 3-phosphate (lysophosphatidic acid or LPA). Third, the enzyme 1-acyl-sn-glycerol-3-phosphate acyltransferase converts LPA into phosphatidic acid (PA or 1,2-diacyl-sn-glycerol 3-phosphate) by esterifying an acyl-group to the sn-2 position of the glycerol backbone. PA is then transferred to the inner mitochondrial membrane to continue cardiolipin synthesis. Fourth, magnesium-dependent phosphatidate cytidylyltransferase catalyzes the conversion of PA into CDP-diacylglycerol. Fifth, CDP-diacylglycerol--glycerol-3-phosphate 3-phosphatidyltransferase synthesizes phosphatidylglycerophosphate (PGP). Sixth, phosphatidylglycerophosphatase and protein-tyrosine phosphatase dephosphorylates PGP to form phosphatidylglycerol (PG). Last, cardiolipin synthase catalyzes the synthesis of cardiolipin by transferring a phosphatidyl group from a second CDP-diacylglycerol to PG. It requires a divalent metal cation cofactor.

References
PMID 16678169, PMID 21173190, PMID 22409430, PMID 18238778, PMID 16460752, PMID 24549054, PMID 7772607, PMID 14702039, PMID 17974005